One subsystem of Nostoc-punctiforme (paromita98/RECONSTRUCTION-OF-GENOME-SCALE-METABOLIC-MODEL), a genome-scale metabolic model of Nostoc punctiforme: 26 reactions and 5 genes.

1. (S)-Malate:oxygen oxidoreductase, EC 1.1.5.4, 1.1.3.3
   O2 + L-Malate => H2O2 + Oxaloacetate  (cytosol)

2. acetyl-CoA:oxaloacetate C-acetyltransferase (thioester-hydrolysing), EC 2.3.3.3, 2.3.3.16, 2.3.3.1, 4.1.3.7
   H2O + Acetyl-CoA + Oxaloacetate => H+ + CoA + Citrate  (cytosol)
   Genes: NC_010628_1_6942510_6941401

3. citrate hydroxymutase, EC 4.2.1.3, 4.2.1.4
   Citrate <=> Isocitrate  (cytosol)
   Genes: NC_010628_1_2352457_2355111

4. Isocitrate:NADP+ oxidoreductase (decarboxylating), EC 1.1.1.42
   NADP + Isocitrate => CO2 + 2-Oxoglutarate + NADPH  (cytosol)
   Genes: NC_010628_1_6765260_6763857

5. Isocitrate:NADP+ oxidoreductase (decarboxylating), EC 1.1.1.42
   NADP + Isocitrate <=> H+ + NADPH + Oxalosuccinate  (cytosol)
   Genes: NC_010628_1_6765260_6763857

6. oxalosuccinate carboxy-lyase (2-oxoglutarate-forming), EC 1.1.1.42
   H+ + Oxalosuccinate => CO2 + 2-Oxoglutarate  (cytosol)
   Genes: NC_010628_1_6765260_6763857

7. Isocitrate:NADP+ oxidoreductase, EC 1.1.1.42
   NADP + D-threo-Isocitric acid <=> H+ + NADPH + Oxalosuccinate  (cytosol)
   Genes: NC_010628_1_6765260_6763857

8. Isocitrate:NADP+ oxidoreductase, EC 1.1.1.42
   NADP + D-erythro-Isocitric acid <=> H+ + NADPH + Oxalosuccinate  (cytosol)
   Genes: NC_010628_1_6765260_6763857

9. isocitrate hydro-lyase (cis-aconitate-forming), EC 4.2.1.3, 4.2.1.4
   Isocitrate <=> H2O + cis-Aconitate  (cytosol)
   Genes: NC_010628_1_2352457_2355111

10. citrate hydro-lyase (cis-aconitate-forming), EC 4.2.1.3, 4.2.1.4
   Citrate <=> H2O + cis-Aconitate  (cytosol)
   Genes: NC_010628_1_2352457_2355111

11. isocitrate hydro-lyase (cis-aconitate-forming), EC 4.2.1.3, 4.2.1.4
   D-threo-Isocitric acid <=> H2O + cis-Aconitate  (cytosol)
   Genes: NC_010628_1_2352457_2355111

12. isocitrate hydro-lyase (cis-aconitate-forming), EC 4.2.1.3, 4.2.1.4
   D-erythro-Isocitric acid <=> H2O + cis-Aconitate  (cytosol)
   Genes: NC_010628_1_2352457_2355111

13. citrate hydroxymutase, EC 4.2.1.3, 4.2.1.4
   Citrate <=> D-threo-Isocitric acid  (cytosol)
   Genes: NC_010628_1_2352457_2355111

14. Isocitrate:NADP+ oxidoreductase (decarboxylating), EC 1.1.1.42
   NADP + D-threo-Isocitric acid => CO2 + 2-Oxoglutarate + NADPH  (cytosol)
   Genes: NC_010628_1_6765260_6763857

15. citrate hydroxymutase, EC 4.2.1.3, 4.2.1.4
   Citrate <=> D-erythro-Isocitric acid  (cytosol)
   Genes: NC_010628_1_2352457_2355111

16. Isocitrate:NADP+ oxidoreductase (decarboxylating), EC 1.1.1.42
   NADP + D-erythro-Isocitric acid => CO2 + 2-Oxoglutarate + NADPH  (cytosol)
   Genes: NC_010628_1_6765260_6763857

17. (S)-malate hydro-lyase (fumarate-forming), EC 4.2.1.2
   L-Malate <=> H2O + Fumarate  (cytosol)
   Genes: NC_010628_1_3176410_3177783

18. fumarate reductase, EC 1.3.5.1
   Fumarate + Menaquinol 8 => Succinate + Menaquinone 8  (cytosol)
   Genes: NC_010628_1_3432224_3430503

19. fumarate reductase complex (i.e. FRD, involved in anaerobic respiration, repressed in aerobic respiration), EC 1.3.5.1
   Succinate + Ubiquinone-8 => Fumarate + Ubiquinol-8  (cytosol)
   Genes: NC_010628_1_3432224_3430503

20. fumarate reductase, EC 1.3.5.1
   Fumarate + 2-Demethylmenaquinol 8 => Succinate + 2-Demethylmenaquinone 8  (cytosol)
   Genes: NC_010628_1_3432224_3430503

21. Succinic dehydrogenase, EC 1.3.5.1
   Succinate + Ubiquinone-6 => Fumarate + Ubiquinol-6  (cytosol)
   Genes: NC_010628_1_3432224_3430503

22. succinate dehydrogenase (menaquinol 7:0 proton), EC 1.3.5.1
   Fumarate [cytosol] + mql7 [extracellular space] <=> Succinate [cytosol] + Menaquinone 7 [extracellular space]
   Genes: NC_010628_1_3432224_3430503

23. succinate dehydrogenase (methylmenaquinol 7: 0proton), EC 1.3.5.1
   Fumarate [cytosol] + methymenaquinol 7 [extracellular space] => Succinate [cytosol] + methylmenaquinone 7 [extracellular space]
   Genes: NC_010628_1_3432224_3430503

24. Malate dehydrogenase (menaquinone 8 as acceptor), EC 1.1.5.4, 1.1.3.3
   L-Malate + Menaquinone 8 => Oxaloacetate + Menaquinol 8  (cytosol)

25. FAD-dependent malate dehydrogenase, EC 1.1.5.4, 1.1.3.3
   L-Malate + Ubiquinone-8 => Oxaloacetate + Ubiquinol-8  (cytosol)

26. MDH4, EC 1.1.5.4, 1.1.3.3
   L-Malate + Menaquinone6 => Oxaloacetate + Menaquinol6  (cytosol)

Genes: NC_010628_1_6765260_6763857, NC_010628_1_6942510_6941401, NC_010628_1_3176410_3177783, NC_010628_1_2352457_2355111, NC_010628_1_3432224_3430503

Subsystem: TCA cycle VI (Helicobacter)